Glutathione metabolism - Listeria monocytogenes SLCC2372 (serotype 1/2c)
KEGG pathway lmx00480
Organism: Listeria monocytogenes SLCC2372 (serotype 1/2c) (Prokaryotes > Bacteria > Bacilli > Listeria)
The steps and any description are KEGG's general ones. This genome's genes are matched to them by orthology.
Class: Metabolism > Metabolism of other amino acids

Glutathione biosynthesis, glutamate => glutathione (module M00118, partly present)
1. L-Glutamate => gamma-L-Glutamyl-L-cysteine. ATP + L-Glutamate + L-Cysteine <=> ADP + Orthophosphate + gamma-L-Glutamyl-L-cysteine (R00894, EC 6.3.2.2). Catalysed by glutamate---cysteine ligase: gshAB (LMOSLCC2372_2849).
2. gamma-L-Glutamyl-L-cysteine => Glutathione. ATP + gamma-L-Glutamyl-L-cysteine + Glycine <=> ADP + Orthophosphate + Glutathione (R00497, EC 6.3.2.3). Catalysed by glutamate---cysteine ligase / glutathione synthase: gshAB.

Further reactions
NADPH + Glutathione disulfide => NADP+ + Glutathione. 2 Glutathione + NADP+ <=> Glutathione disulfide + NADPH + H+ (R00115, EC 1.8.1.7). Catalysed by glutathione reductase (NADPH): gor (LMOSLCC2372_0919), gshR (LMOSLCC2372_1494).
Glutathione => Glutathione disulfide. Hydrogen peroxide + 2 Glutathione <=> Glutathione disulfide + 2 H2O (R00274, EC 1.11.1.9). Catalysed by glutathione peroxidase: bsaA (LMOSLCC2372_0997).
NADP+ => NADPH. Isocitrate + NADP+ <=> 2-Oxoglutarate + CO2 + NADPH + H+ (R00267, EC 1.1.1.42). Catalysed by isocitrate dehydrogenase: citC (LMOSLCC2372_1629).
NADP+ => NADPH. 6-Phospho-D-gluconate + NADP+ <=> D-Ribulose 5-phosphate + CO2 + NADPH + H+ (R01528, EC 1.1.1.44). Catalysed by 6-phosphogluconate dehydrogenase: gnd (LMOSLCC2372_1438).
NADP+ => NADPH. beta-D-Glucose 6-phosphate + NADP+ <=> D-Glucono-1,5-lactone 6-phosphate + NADPH + H+ (R02736, EC 1.1.1.363, 1.1.1.49). Catalysed by glucose-6-phosphate 1-dehydrogenase: zwf (LMOSLCC2372_2044).
